Organism: Neisseria flavescens SK114
Category: Metabolite Pathway / Metabolic
Propagated by homology from SMP0002076

Summary:
Most bacteria, including Escherichia coli, are composed of murein which protects and stabilizes the cell wall. Over half of the murein is broken down by Escherichia coli and recycled for the next generation. The main muropeptide is GlcNAc-anhydro-N-acetylmuramic acid (anhMurNAc)-l-Ala-γ-d-Glu-meso-Dap-d-Ala which enters the cytoplasm by AmpG protein. The peptide is then released from the muropeptide. 1,6-Anhydro-N-acetylmuramic acid (anhMurNAc) is recycled by its conversion to N-acetylglucosamine-phosphate (GlcNAc-P). The sugar is phosphorylated by anhydro-N-acetylmuramic acid kinase (AnmK) to produce MurNAc-P. Etherase cleaves MurNAc-P to produce N-acetyl-D-glucosamine 6-phosphate. The product can undergo further degradation or be recycled into peptidoglycan monomers. The pathway's final product is a peptidoglycan biosynthesis precursor, UDP-N-acetyl-α-D-muramate. The enzyme muropeptide ligase (mpl), attaches the recovered Ala-Glu-DAP tripeptide to the precursor UDP-N-acetyl-α-D-muramate to return to the peptide to the peptidoglycan biosynthetic pathway to synthesize the cell wall.

Pathway: 1,6-Anhydro-N-acetylmuramic Acid Recycling (SMP0478901, PW500742)